One subsystem of AGORA2 Bacillus thuringiensis serovar finitimus YBT 020, a genome-scale metabolic model of Bacillus thuringiensis serovar finitimus YBT 020, version 2.01: 18 reactions and 20 genes.

- ATP + 5-Phospho-alpha-D-ribose 1-diphosphate → Diphosphate + 1-(5-Phosphoribosyl)-ATP in the cytosol. ATP phosphoribosyltransferase (EC 2.4.2.17), encoded by 930170.3.1510_2.peg or 930170.3.1511_1.peg.
- Water + 1-(5-Phosphoribosyl)-ATP → proton + Diphosphate + 1-(5-Phosphoribosyl)-AMP in the cytosol. phosphoribosyl-ATP pyrophosphatase (EC 3.6.1.31), encoded by 930170.3.1518_4.peg.
- Water + 1-(5-Phosphoribosyl)-AMP → 1-(5-Phosphoribosyl)-5-[(5-phosphoribosylamino)methylideneamino]imidazole-4-carboxamide in the cytosol. phosphoribosyl-AMP cyclohydrolase (EC 3.5.4.19), encoded by 930170.3.1517_5.peg.
- 1-(5-Phosphoribosyl)-5-[(5-phosphoribosylamino)methylideneamino]imidazole-4-carboxamide ⇌ 5-[(5-phospho-1-deoxyribulos-1-ylamino)methylideneamino]-1-(5-phosphoribosyl)imidazole-4-carboxamide in the cytosol. 1-(5-phosphoribosyl)-5-[(5-phosphoribosylamino)methylideneamino)imidazole-4-carboxamide isomerase (EC 5.3.1.16), encoded by 930170.3.1515_6.peg.
- L-glutamine + 5-[(5-phospho-1-deoxyribulos-1-ylamino)methylideneamino]-1-(5-phosphoribosyl)imidazole-4-carboxamide → 5-Amino-1-(5-Phospho-D-ribosyl)imidazole-4-carboxamide + D-erythro-1-(Imidazol-4-yl)glycerol 3-phosphate + L-glutamate + proton in the cytosol. Imidazole-glycerol-3-phosphate synthase (EC 2.4.2.-), encoded by 930170.3.1514_7.peg.
- D-erythro-1-(Imidazol-4-yl)glycerol 3-phosphate → Water + 3-(Imidazol-4-yl)-2-oxopropyl phosphate in the cytosol. imidazoleglycerol-phosphate dehydratase (EC 4.2.1.19), encoded by 930170.3.1513_8.peg.
- 2-Oxoglutarate + L-Histidinol phosphate ⇌ L-glutamate + 3-(Imidazol-4-yl)-2-oxopropyl phosphate in the cytosol. Histidinol-phosphate aminotransferase (EC 2.6.1.9), encoded by 930170.3.1622_9.peg or 930170.3.2919_9.peg.
- Water + L-Histidinol phosphate → L-Histidinol + hydrogenphosphate in the cytosol. histidinol-phosphatase (EC 3.1.3.15), encoded by 930170.3.1519_11.peg or 930170.3.2263_14.peg.
- Water + L-Histidinol + 2 Nicotinamide adenine dinucleotide → 3 proton + L-histidine + 2 Nicotinamide adenine dinucleotide - reduced in the cytosol. histidinol dehydrogenase (EC 1.1.1.23), encoded by 930170.3.1512_15.peg.
- L-histidine → Ammonium + Urocanate in the cytosol. Histidase (EC 4.3.1.3), encoded by YBT020_RS18130.
- Water + Urocanate → 4-Imidazolone-5-propanoate in the cytosol. Urocanase (EC 4.2.1.49), encoded by YBT020_RS18125.
- 4-Imidazolone-5-propanoate + Water → N-Formimidoyl-L-glutamate + proton in the cytosol. Imidazolonepropionase (EC 3.5.2.7), encoded by YBT020_RS18120.
- N-Formimidoyl-L-glutamate + Water + proton → Formamide + L-glutamate in the cytosol. formimidoylglutamase (EC 3.5.3.8), encoded by YBT020_RS18115.
- N-Formimidoyl-L-glutamate + proton + 5,6,7,8-Tetrahydrofolate → 5-Formiminotetrahydrofolate + L-glutamate in the cytosol. Glutamate Formimidoyltransferase (EC 2.1.2.5, 4.3.1.4), no gene assigned.
- L-Histidinol + Nicotinamide adenine dinucleotide ⇌ proton + L-Histidinal + Nicotinamide adenine dinucleotide - reduced in the cytosol. L-histidinol:NAD+ oxidoreductase, encoded by YBT020_RS08065.
- Water + L-Histidinal + Nicotinamide adenine dinucleotide → 2 proton + L-histidine + Nicotinamide adenine dinucleotide - reduced in the cytosol. L-histidinal:NAD+ oxidoreductase, encoded by YBT020_RS08065.
- Water + imidazole-4-acetaldehyde + Nicotinamide adenine dinucleotide → 2 proton + imidazol-4-ylacetate + Nicotinamide adenine dinucleotide - reduced in the cytosol. Imidazole Acetaldeyde Dehydrogenase (EC 1.2.1.3), encoded by YBT020_RS17625 or YBT020_RS07445.
- Water + Indole-3-acetamide → indole-3-acetate + Ammonium in the cytosol. iad[c] amidohydrolase (EC 3.5.1.4), encoded by YBT020_RS20065.

Genes: 930170.3.1510_2.peg, 930170.3.1511_1.peg, YBT020_RS18115, YBT020_RS18130, 930170.3.1512_15.peg, YBT020_RS08065, 930170.3.1519_11.peg, 930170.3.2263_14.peg, 930170.3.1622_9.peg, 930170.3.2919_9.peg, 930170.3.1514_7.peg, 930170.3.1513_8.peg, YBT020_RS17625, YBT020_RS07445, YBT020_RS20065, YBT020_RS18120, 930170.3.1517_5.peg, 930170.3.1518_4.peg, 930170.3.1515_6.peg, YBT020_RS18125

Subsystem: Histidine metabolism